Nicotinate and nicotinamide metabolism in an organism or community that the file does not name
Subsystem of S91_minglc_871_04-11-2021 (andreas-wagner-uzh/community-assembly-2022), a genome-scale metabolic model of an organism or community that the file does not name. It holds 4 reactions.
The model file names no subsystems; reactions are grouped by the subsystem or pathway that their identifiers have in BiGG, VMH, KEGG or MetaCyc, so a group may be only a fragment of its pathway.

1. Nicotinate D-ribonucleoside:orthophosphate ribosyltransferase (R02295)
   Phosphate + Nicotinate D-ribonucleoside <=> H+ + Niacin + Ribose 1-phosphate  (cytosol)

2. Deamino-NAD+:ammonia ligase (AMP-forming) (R00189)
   ATP + NH3 + dnad => NAD + PPi + AMP  (cytosol)

3. N-Ribosylnicotinamide ribohydrolase (R01273)
   H2O + N-Ribosylnicotinamide => H+ + rib-D + Nicotinamide  (cytosol)

4. Nicotinamide amidohydrolase (R01268)
   H2O + Nicotinamide => NH3 + Niacin  (cytosol)